Thiamine metabolism in Gardnerella vaginalis
Subsystem of 2702.169 (emmamglass/bacterialvaginosis_interactions), a genome-scale metabolic model of Gardnerella vaginalis. It holds 8 reactions and 7 genes.
The model file names no subsystems; reactions are grouped by the subsystem or pathway that their identifiers have in BiGG, VMH, KEGG or MetaCyc, so a group may be only a fragment of its pathway.
The model names genes by KEGG entries, such as gvh:HMPREF9231_1298. These are probably homologs, not this organism's own genes.

1. glycine oxidase, EC 1.4.3.19
   Glycine => Iminoglycine + 2 H+  (cytosol)
   Genes: gvh:HMPREF9231_1298

2. Hydroxyethylthiazole Kinase, EC 2.7.1.50
   4-Methyl-5--2-hydroxyethyl-thiazole + ATP <=> 4-Methyl-5--2-phosphoethyl-thiazole + ADP + H+  (cytosol)
   Genes: gvh:HMPREF9231_0090 or gvh:HMPREF9231_0999

3. Hydroxymethylpyrimidine Kinase (Phosphorylating), EC 2.7.1.49
   Toxopyrimidine + ATP <=> ADP + H+ + 4-Amino-5-phosphomethyl-2-methylpyrimidine  (cytosol)
   Genes: gvg:HMPREF0421_20209

4. Hydroxymethylpyrimidine Phosphokinase, EC 2.7.4.7
   4-Amino-5-phosphomethyl-2-methylpyrimidine + ATP <=> 4-Amino-2-methyl-5-diphosphomethylpyrimidine + ADP  (cytosol)
   Genes: gvg:HMPREF0421_20209

5. Thiamin Hydrolase, EC 3.5.99.2
   Toxopyrimidine + 4-Methyl-5--2-hydroxyethyl-thiazole => H2O + Thiamin  (cytosol)
   Genes: gvh:HMPREF9231_0569

6. Thiamine Pyrophosphokinase, EC 2.7.6.2
   Thiamin + ATP <=> TPP + AMP + H+  (cytosol)
   Genes: gvg:HMPREF0421_21167

7. Thiamin Diphosphate Phosphohydrolase, EC 3.6.1.15
   H2O + TPP <=> Phosphate + H+ + Thiamine phosphate  (cytosol)
   Genes: psuu:Psuf_007680

8. Rxnqt-4191.D, EC 3.1.3.-, 3.1.3.100, 3.1.3.2
   Thiamine phosphate + H2O => Phosphate + H+ + Thiamin  (cytosol)
   Genes: psuu:Psuf_007680